One subsystem of iCZ843_M_2 (abzuniga22/gem3), a genome-scale metabolic model of an organism or community that the file does not name: 107 reactions and 35 genes.
The model file names no subsystems; reactions are grouped by the subsystem or pathway that their identifiers have in BiGG, VMH, KEGG or MetaCyc, so a group may be only a fragment of its pathway.

reaction | equation | compartment | EC | gene rule | PMID
1-Aminocyclopropane-1-carboxylate transport, chloroplast | 1-Aminocyclopropane-1-carboxylate [cytoplasm] <-> 1-Aminocyclopropane-1-carboxylate [chloroplast] | several | - | - | -
2,3-Dihydroxy-3-methylbutanoate transport, chloroplast | (R)-2,3-Dihydroxy-3-methylbutanoate [cytoplasm] <-> (R)-2,3-Dihydroxy-3-methylbutanoate [chloroplast] | several | - | - | -
2,3-Dihydroxy-3-methylpentanoate transport, chloroplast | (R)-2,3-Dihydroxy-3-methylpentanoate [cytoplasm] <-> (R)-2,3-Dihydroxy-3-methylpentanoate [chloroplast] | several | - | - | -
2-Phosphoglycolate transport via passive diffusion, chloroplast | 2-Phosphoglycolate [chloroplast] <-> 2-Phosphoglycolate [cytoplasm] | several | - | - | -
glycerate transport, chloroplast | D-Glycerate 2-phosphate [cytoplasm] <-> D-Glycerate 2-phosphate [chloroplast] | several | - | - | -
3-Carboxy-3-hydroxy-4-methylpentanoate transport, chloroplast | 3-Carboxy-3-hydroxy-4-methylpentanoate [cytoplasm] <-> 3-Carboxy-3-hydroxy-4-methylpentanoate [chloroplast] | several | - | - | -
3-Methyl-2-oxobutanoate transport, chloroplast | 3-Methyl-2-oxobutanoate [cytoplasm] <-> 3-Methyl-2-oxobutanoate [chloroplast] | several | - | - | -
4-aminobutanoate transport via diffusion, chloroplast | 4-Aminobutanoate [cytoplasm] <-> 4-Aminobutanoate [chloroplast] | several | - | - | -
Gamma-aminobutyric acid permease, chloroplast | 4-Aminobutanoate [cytoplasm] + H+ [cytoplasm] -> 4-Aminobutanoate [chloroplast] + H+ [chloroplast] | several | - | - | -
5-Methylthioadenosine transport via diffusion, chloroplast | 5-Methylthioadenosine [cytoplasm] <-> 5-Methylthioadenosine [chloroplast] | several | - | - | -
6-phospho-D-glucono-1,5-lactone transport via diffusion, chloroplast | 6-phospho-D-glucono-1,5-lactone [cytoplasm] <-> 6-phospho-D-glucono-1,5-lactone [chloroplast] | several | - | - | -
Acetyl-CoA:CoA antiporter, chloroplast | Acetyl-CoA [cytoplasm] + CoA [chloroplast] <-> Acetyl-CoA [chloroplast] + CoA [cytoplasm] | several | - | maker_Scaffold_645-augustus-gene-0.44 | -
efflux pump for O-acetylserine, chloroplast | O-Acetyl-L-serine [chloroplast] -> O-Acetyl-L-serine [cytoplasm] | several | - | maker_Scaffold_1412-snap-gene-0.71 | -
acetate transport, chloroplast | Acetate [cytoplasm] <-> Acetate [chloroplast] | several | - | - | -
AIR transport, chloroplast | 5-amino-1-(5-phospho-D-ribosyl)imidazole [cytoplasm] <-> 5-amino-1-(5-phospho-D-ribosyl)imidazole [chloroplast] + H+ [chloroplast] | several | - | - | -
beta-alanine transport, chloroplast | beta-Alanine [cytoplasm] <-> beta-Alanine [chloroplast] | several | - | - | -
S-Adenosylmethioninamine transport via diffusion, chloroplast | S-Adenosylmethioninamine [cytoplasm] <-> S-Adenosylmethioninamine [chloroplast] | several | - | - | -
S-Adenosyl-L-methionine reversible transport, chloroplast | S-Adenosyl-L-homocysteine [cytoplasm] + S-Adenosyl-L-methionine [chloroplast] <-> S-Adenosyl-L-homocysteine [chloroplast] + S-Adenosyl-L-methionine [cytoplasm] | several | - | maker_Scaffold_1611-augustus-gene-0.43 | -
AMP transport, chloroplast | AMP [cytoplasm] <-> AMP [chloroplast] | several | - | - | -
Aspartate:Na+ symporter, chloroplast | L-Aspartate [cytoplasm] + Sodium [cytoplasm] <-> L-Aspartate [chloroplast] + Sodium [chloroplast] | several | - | - | -
Amino acid transporter (asp-L), chloroplast | L-Aspartate [cytoplasm] + H+ [cytoplasm] <-> L-Aspartate [chloroplast] + H+ [chloroplast] | several | - | maker_Scaffold_313-snap-gene-0.153 | -
aspartate semialdehyde transport, chloroplast | L-Aspartate 4-semialdehyde [cytoplasm] <-> L-Aspartate 4-semialdehyde [chloroplast] | several | - | - | -
CMP transport via diffusion, chloroplast | CMP [cytoplasm] <-> CMP [chloroplast] | several | - | - | -
CO2 chloroplast transport | CO2 [cytoplasm] -> CO2 [chloroplast] | several | - | - | -
CoA transporter, chloroplast | CoA [cytoplasm] <-> CoA [chloroplast] | several | - | - | -
CTP transport via diffusion, chloroplast | CTP [cytoplasm] <-> CTP [chloroplast] | several | - | - | -
cysteine transport, chloroplast | L-Cysteine [cytoplasm] <-> L-Cysteine [chloroplast] | several | - | - | -
dimethylallyl-diphosphate transport | Dimethylallyl diphosphate [chloroplast] <-> Dimethylallyl diphosphate [cytoplasm] | several | - | - | -
ethanol transport to chloroplast (diffusion) | Ethanol [cytoplasm] <-> Ethanol [chloroplast] | several | - | - | -
beta-fructose 6-phosphate transport, chloroplast | beta-D-Fructose 6-phosphate [chloroplast] -> beta-D-Fructose 6-phosphate [cytoplasm] | several | - | - | -
fatty acid transport (16:0) | Hexadecanoate (n-C16:0) [chloroplast] <-> Hexadecanoate (n-C16:0) [cytoplasm] | several | - | - | -
fatty acid transport (16:1(9Z)) | Hexadecenoate (16:1(9Z)) [chloroplast] <-> Hexadecenoate (16:1(9Z)) [cytoplasm] | several | - | - | -
fatty acid transport (18:0) | octadecanoate (n-C18:0) [chloroplast] <-> octadecanoate (n-C18:0) [cytoplasm] | several | - | - | -
fatty acid transport (18:1(11Z)) | octadecenoate (18:1(11Z)) [chloroplast] <-> octadecenoate (18:1(11Z)) [cytoplasm] | several | - | - | -
fatty acid transport (18:1(9Z)) | octadecenoate (18:1(9Z)) [chloroplast] <-> octadecenoate (18:1(9Z)) [cytoplasm] | several | - | - | -
FADH2 transport, chloroplast | FADH2 [cytoplasm] <-> FADH2 [chloroplast] | several | - | - | -
FAD transport by free diffusion, chloroplast | FAD [chloroplast] -> FAD [cytoplasm] | several | - | - | -
ferrous iron transport, chloroplast | Fe2+ [cytoplasm] -> Fe2+ [chloroplast] | several | - | (maker_Scaffold_2217-augustus-gene-0.12) or (maker_Scaffold_225-augustus-gene-0.204) or (maker_Scaffold_1709-augustus-gene-0.27) or (maker_Scaffold_336-snap-gene-0.66) | -
ferric iron transport (ABC-type), chloroplast | ATP [cytoplasm] + Fe3+ [cytoplasm] + H2O [cytoplasm] -> ADP [cytoplasm] + Fe3+ [chloroplast] + H+ [cytoplasm] + Phosphate [cytoplasm] | several | 3.6.3.30 | genemark_Scaffold_1758-abinit-gene-0.4 and maker_Scaffold_325-snap-gene-0.220 | -
formate transport out via proton symport, chloroplast | Formate [chloroplast] + H+ [chloroplast] -> Formate [cytoplasm] + H+ [cytoplasm] | several | - | maker_Scaffold_134-augustus-gene-0.162 | -
farnesyl pyrophosphate transport | trans,trans-Farnesyl diphosphate [chloroplast] <-> trans,trans-Farnesyl diphosphate [cytoplasm] | several | - | - | -
Galactose:H+ symporter, chloroplast | D-Galactose [cytoplasm] + H+ [cytoplasm] <-> D-Galactose [chloroplast] + H+ [chloroplast] | several | - | genemark_Scaffold_435-abinit-gene-0.33 | -
Vacuolar amino acid transporter (gln-L), chloroplast | L-Glutamine [cytoplasm] + H+ [cytoplasm] <-> L-Glutamine [chloroplast] + H+ [chloroplast] | several | - | genemark_Scaffold_637-abinit-gene-0.24 | -
Glutamate:gamma-aminobutyrate antiporter, chloroplast irreversible | 4-Aminobutanoate [cytoplasm] + L-Glutamate [chloroplast] -> 4-Aminobutanoate [chloroplast] + L-Glutamate [cytoplasm] | several | - | (maker_Scaffold_97-snap-gene-0.144) or (maker_Scaffold_361-snap-gene-0.76) | -
Glutamate:Na+ symporter, chloroplast | L-Glutamate [chloroplast] + Sodium [chloroplast] -> L-Glutamate [cytoplasm] + Sodium [cytoplasm] | several | - | (maker_Scaffold_97-snap-gene-0.144) or (maker_Scaffold_361-snap-gene-0.76) | -
Amino acid transporter (glu-L), chloroplast | L-Glutamate [chloroplast] + H+ [chloroplast] -> L-Glutamate [cytoplasm] + H+ [cytoplasm] | several | - | maker_Scaffold_313-snap-gene-0.153 | -
glycerol 3-phosphate transport (chloroplast) | Glycerol 3-phosphate [chloroplast] -> Glycerol 3-phosphate [cytoplasm] | several | - | genemark_Scaffold_187-abinit-gene-0.13 | -
glycolate transport, chloroplast | Glycolate [cytoplasm] <-> Glycolate [chloroplast] | several | - | - | -
Glycerol:H+ symporter, chloroplast | Glycerol [cytoplasm] + H+ [cytoplasm] <-> Glycerol [chloroplast] + H+ [chloroplast] | several | - | - | -
Neutral amino acid transporter (gly), chloroplast | Glycine [cytoplasm] + Sodium [cytoplasm] <-> Glycine [chloroplast] + Sodium [chloroplast] | several | - | genemark_Scaffold_243-abinit-gene-0.28 | -
Amino acid transporter (gly), chloroplast | Glycine [cytoplasm] + H+ [cytoplasm] <-> Glycine [chloroplast] + H+ [chloroplast] | several | - | maker_Scaffold_97-snap-gene-0.144 | -
geranyl pyrophosphate transport | Geranyl diphosphate [chloroplast] <-> Geranyl diphosphate [cytoplasm] | several | - | - | -
H2O transport, chloroplast | H2O [chloroplast] -> H2O [cytoplasm] | several | - | maker_Scaffold_899-augustus-gene-0.126 | -
hydrogen transport, chloroplast | H2 [cytoplasm] <-> H2 [chloroplast] | several | - | - | -
homocysteine transport, chloropalst | L-Homocysteine [cytoplasm] <-> L-Homocysteine [chloroplast] | several | - | - | -
homogentisate transport | Homogentisate [cytoplasm] <-> Homogentisate [chloroplast] | several | - | - | -
Amino acid transporter (his-L), chloroplast | H+ [cytoplasm] + L-Histidine [cytoplasm] <-> H+ [chloroplast] + L-Histidine [chloroplast] | several | - | maker_Scaffold_97-snap-gene-0.144 | -
Vacuolar amino acid transporter (ile-L), chloroplast | H+ [cytoplasm] + L-Isoleucine [cytoplasm] <-> H+ [chloroplast] + L-Isoleucine [chloroplast] | several | - | genemark_Scaffold_637-abinit-gene-0.24 | -
IMP transport, chloroplast | IMP [cytoplasm] <-> IMP [chloroplast] | several | - | - | -
isopentenyl-diphosphate transport | Isopentenyl diphosphate [chloroplast] <-> Isopentenyl diphosphate [cytoplasm] | several | - | - | -
Vacuolar amino acid transporter (leu-L), chloroplast | H+ [cytoplasm] + L-Leucine [cytoplasm] <-> H+ [chloroplast] + L-Leucine [chloroplast] | several | - | genemark_Scaffold_637-abinit-gene-0.24 | -
linoleic acid transport, chloroplast | linoleic acid (all cis C18:2) n-6 [cytoplasm] <-> linoleic acid (all cis C18:2) n-6 [chloroplast] | several | - | genemark_Scaffold_1057-abinit-gene-0.17 | -
mannose transport, chloroplast | D-Mannose [cytoplasm] <-> D-Mannose [chloroplast] | several | - | - | -
5,10-Methenyltetrahydrofolate uptake carrier, chloroplast | H+ [cytoplasm] + 5,10-Methenyltetrahydrofolate [cytoplasm] <-> H+ [chloroplast] + 5,10-Methenyltetrahydrofolate [chloroplast] | several | - | maker_Scaffold_300-augustus-gene-0.50 | -
Divalent cation (Mg2+) transport system, chloroplast | Magnesium [cytoplasm] <-> Magnesium [chloroplast] | several | - | - | -
Na+-translocating F-type ATPase, chloroplast | ATP [chloroplast] + H2O [chloroplast] + Sodium [chloroplast] -> ADP [chloroplast] + H+ [chloroplast] + Sodium [cytoplasm] + Phosphate [chloroplast] | several | 3.6.3.15, 3.6.3.7 | maker_Scaffold_930-augustus-gene-0.14 | -
Na+/H+ antiporter, chloroplast | H+ [chloroplast] + Sodium [cytoplasm] <-> H+ [cytoplasm] + Sodium [chloroplast] | several | - | maker_Scaffold_208-augustus-gene-0.149 | -
Voltage-sensitive Na+ channel, chloroplast | Sodium [cytoplasm] <-> Sodium [chloroplast] | several | - | maker_Scaffold_141-augustus-gene-0.146 | -
nadh transport, chloroplast | NADH [cytoplasm] <-> NADH [chloroplast] | several | - | - | -
NADPH transport | NADPH [chloroplast] -> NADPH [cytoplasm] | several | - | - | -
NADP transport  by free diffusion, chloroplast | NADP+ [cytoplasm] <-> NADP+ [chloroplast] | several | - | - | -
nad transport, chloroplast | NAD+ [cytoplasm] -> NAD+ [chloroplast] | several | - | - | -
ammonia transport, chloroplast | H+ [cytoplasm] + Ammonium [cytoplasm] <-> H+ [chloroplast] + Ammonium [chloroplast] | several | - | - | -
nitrite transport, chloroplast | Nitrite [cytoplasm] <-> Nitrite [chloroplast] | several | - | maker_Scaffold_390-augustus-gene-0.114 | -
O2 transport (diffusion), chloroplast | O2 [cytoplasm] <-> O2 [chloroplast] | several | - | - | -
PAPS:PAP antiporter, chloroplast | Adenosine 3',5'-bisphosphate [cytoplasm] + 3'-Phosphoadenylyl sulfate [chloroplast] <-> Adenosine 3',5'-bisphosphate [chloroplast] + 3'-Phosphoadenylyl sulfate [cytoplasm] | several | - | (augustus_masked_Scaffold_1290-abinit-gene-0.1) or (maker_Scaffold_807-augustus-gene-0.100) | -
Phosphoenolpyruvate:Pi antiporter, chloroplast | Phosphoenolpyruvate [cytoplasm] + Phosphate [chloroplast] -> Phosphoenolpyruvate [chloroplast] + Phosphate [cytoplasm] | several | - | (maker_Scaffold_469-augustus-gene-0.50) or (maker_Scaffold_807-augustus-gene-0.96) | -
protoheme transport (chloroplast) | Protoheme [chloroplast] <-> Protoheme [cytoplasm] | several | - | - | -
phenylalanine transport, chloroplast | L-Phenylalanine [cytoplasm] <-> L-Phenylalanine [chloroplast] | several | - | - | -
Pi:Na+ symporter, chloroplast | Sodium [chloroplast] + Phosphate [chloroplast] -> Sodium [cytoplasm] + Phosphate [cytoplasm] | several | - | (genemark_Scaffold_132-abinit-gene-0.10) or (maker_Scaffold_210-snap-gene-0.15) | -
palmitoyl-CoA transport (chloroplast) | Palmitoyl-CoA (n-C16:0CoA) [cytoplasm] <-> Palmitoyl-CoA (n-C16:0CoA) [chloroplast] | several | - | - | -
propanoate transport, chloroplast | Propionate (n-C3:0) [cytoplasm] <-> Propionate (n-C3:0) [chloroplast] | several | - | - | -
propanoyl-CoA transport, chloroplast | Propanoyl-CoA [cytoplasm] <-> Propanoyl-CoA [chloroplast] | several | - | - | -
prephenate transport, chloroplast | Prephenate [cytoplasm] <-> Prephenate [chloroplast] | several | - | - | -
PPI chloroplast transport | H+ [chloroplast] + Diphosphate [chloroplast] -> Diphosphate [cytoplasm] | several | - | - | -
putrecine:proton antiporter (reversible), chloroplast | H+ [chloroplast] + Putrescine [cytoplasm] <-> H+ [cytoplasm] + Putrescine [chloroplast] | several | - | (maker_Scaffold_782-augustus-gene-0.24) or (maker_Scaffold_234-augustus-gene-0.204) | -
pyruvate transport by free diffusion, chloroplast | Pyruvate [cytoplasm] <-> Pyruvate [chloroplast] | several | - | - | -
Ribose 5-phosphate exchange, chloroplast | alpha-D-Ribose 5-phosphate [cytoplasm] <-> alpha-D-Ribose 5-phosphate [chloroplast] | several | - | - | -
riboflavin transport, chloroplast | Riboflavin [cytoplasm] <-> Riboflavin [chloroplast] | several | - | - | -
Neutral amino acid transporter (ser-L), chloroplast | Sodium [cytoplasm] + L-Serine [cytoplasm] <-> Sodium [chloroplast] + L-Serine [chloroplast] | several | - | genemark_Scaffold_243-abinit-gene-0.28 | -
Amino acid transporter (ser-L), chloroplast | H+ [cytoplasm] + L-Serine [cytoplasm] <-> H+ [chloroplast] + L-Serine [chloroplast] | several | - | maker_Scaffold_97-snap-gene-0.144 | -
sulfolipid transport (18:1(11Z)/16:0) | Sulfoquinovosyldiacylglycerol (1-(11Z)-octadecenoyl,2-hexadecanoyl, 18:1(11Z)/16:0) [chloroplast] <-> Sulfoquinovosyldiacylglycerol (1-(11Z)-octadecenoyl,2-hexadecanoyl, 18:1(11Z)/16:0) [cytoplasm] | several | - | - | -
sulfolipid transport (18:1(9Z)/16:0) | Sulfoquinovosyldiacylglycerol (1-(9Z)-octadecenoyl,2-hexadecanoyl, 18:1(9Z)/16:0) [chloroplast] <-> Sulfoquinovosyldiacylglycerol (1-(9Z)-octadecenoyl,2-hexadecanoyl, 18:1(9Z)/16:0) [cytoplasm] | several | - | - | -
succinate-fumarate antiport, chloroplast | Fumarate [chloroplast] + Succinate [cytoplasm] <-> Fumarate [cytoplasm] + Succinate [chloroplast] | several | - | - | -
Neutral amino acid transporter (thr-L), chloroplast | Sodium [cytoplasm] + L-Threonine [cytoplasm] <-> Sodium [chloroplast] + L-Threonine [chloroplast] | several | - | genemark_Scaffold_243-abinit-gene-0.28 | -
Amino acid transporter (thr-L), chloroplast | H+ [cytoplasm] + L-Threonine [cytoplasm] <-> H+ [chloroplast] + L-Threonine [chloroplast] | several | - | maker_Scaffold_97-snap-gene-0.144 | -
Tryptophan permease, chloroplast | H+ [cytoplasm] + L-Tryptophan [cytoplasm] <-> H+ [chloroplast] + L-Tryptophan [chloroplast] | several | - | genemark_Scaffold_637-abinit-gene-0.24 | -
Thiosulfate porter, chloroplast | ATP [cytoplasm] + H2O [cytoplasm] + Thiosulfate [cytoplasm] -> ADP [cytoplasm] + H+ [cytoplasm] + Phosphate [cytoplasm] + Thiosulfate [chloroplast] | several | 3.6.3.25 | genemark_Scaffold_1758-abinit-gene-0.4 and maker_Scaffold_325-snap-gene-0.220 | -
Tyrosine permease, chloroplast | H+ [cytoplasm] + L-Tyrosine [cytoplasm] <-> H+ [chloroplast] + L-Tyrosine [chloroplast] | several | - | genemark_Scaffold_637-abinit-gene-0.24 | -
UDP-glucose antiporter, chloroplast | UDP [chloroplast] + UDP-glucose [cytoplasm] <-> UDP [cytoplasm] + UDP-glucose [chloroplast] | several | - | maker_Scaffold_1899-augustus-gene-0.9 | -
UDP transport via diffusion, chloroplast | UDP [cytoplasm] <-> H+ [chloroplast] + UDP [chloroplast] | several | - | - | -
Amino acid transporter (val-L), chloroplast | H+ [cytoplasm] + L-Valine [cytoplasm] <-> H+ [chloroplast] + L-Valine [chloroplast] | several | - | maker_Scaffold_97-snap-gene-0.144 | -
AKG/malate antiport | 2-Oxoglutarate [cytoplasm] + L-Malate [chloroplast] <-> 2-Oxoglutarate [chloroplast] + L-Malate [cytoplasm] | several | - | (augustus_masked_Scaffold_1124-abinit-gene-0.6) or (maker_Scaffold_1571-augustus-gene-0.54) | -
malate/glutamate antiport | L-Glutamate [chloroplast] + L-Malate [cytoplasm] -> L-Glutamate [cytoplasm] + L-Malate [chloroplast] | several | - | (augustus_masked_Scaffold_1124-abinit-gene-0.6) or (maker_Scaffold_1571-augustus-gene-0.54) | -
malate/oxaloacetate shuttle, chloroplast | L-Malate [chloroplast] + Oxaloacetate [cytoplasm] -> L-Malate [cytoplasm] + Oxaloacetate [chloroplast] | several | - | - | -
UDP-galactose:UMP antiporter, chloroplast | UDP-galactose [cytoplasm] + UMP [chloroplast] <-> UDP-galactose [chloroplast] + UMP [cytoplasm] | several | - | maker_Scaffold_1899-augustus-gene-0.9 | -
UMP transport via diffusion, chloroplast | UMP [cytoplasm] <-> H+ [chloroplast] + UMP [chloroplast] | several | - | - | -

Genes: maker_Scaffold_645-augustus-gene-0.44, maker_Scaffold_1412-snap-gene-0.71, augustus_masked_Scaffold_1124-abinit-gene-0.6, maker_Scaffold_1571-augustus-gene-0.54, maker_Scaffold_1611-augustus-gene-0.43, maker_Scaffold_313-snap-gene-0.153, maker_Scaffold_2217-augustus-gene-0.12, maker_Scaffold_225-augustus-gene-0.204, maker_Scaffold_1709-augustus-gene-0.27, maker_Scaffold_336-snap-gene-0.66, genemark_Scaffold_1758-abinit-gene-0.4, maker_Scaffold_325-snap-gene-0.220, maker_Scaffold_134-augustus-gene-0.162, genemark_Scaffold_435-abinit-gene-0.33, genemark_Scaffold_637-abinit-gene-0.24, maker_Scaffold_97-snap-gene-0.144, maker_Scaffold_361-snap-gene-0.76, genemark_Scaffold_187-abinit-gene-0.13, genemark_Scaffold_243-abinit-gene-0.28, maker_Scaffold_899-augustus-gene-0.126, genemark_Scaffold_1057-abinit-gene-0.17, maker_Scaffold_300-augustus-gene-0.50, maker_Scaffold_930-augustus-gene-0.14, maker_Scaffold_208-augustus-gene-0.149, maker_Scaffold_141-augustus-gene-0.146, maker_Scaffold_390-augustus-gene-0.114, augustus_masked_Scaffold_1290-abinit-gene-0.1, maker_Scaffold_807-augustus-gene-0.100, maker_Scaffold_469-augustus-gene-0.50, maker_Scaffold_807-augustus-gene-0.96, genemark_Scaffold_132-abinit-gene-0.10, maker_Scaffold_210-snap-gene-0.15, maker_Scaffold_782-augustus-gene-0.24, maker_Scaffold_234-augustus-gene-0.204, maker_Scaffold_1899-augustus-gene-0.9

Subsystem: Transport, chloroplast